Transport reactions in Homo sapiens (part 14 of 21)
Subsystem of blankName (saracardoso/Metabolic_Models), a genome-scale metabolic model of Homo sapiens. It holds 4034 reactions and 586 genes.

reaction | equation | compartment | EC | gene rule | PMID
MAR02298: Vesicular Transport | ATP [peroxisome] + H2O [peroxisome] + taurochenodeoxycholate [peroxisome] → ADP [peroxisome] + H+ [peroxisome] + Pi [peroxisome] + taurochenodeoxycholate [extracellular] | several | - | - | 15297262, 17416343 Closed in the default model.
MAR02316: Vesicular Transport | gamma-linolenate [lysosome] → gamma-linolenate [endoplasmic reticulum] | several | 3.1.1.13 | - | 11023036, 12739169, 12856180, 12883891, 1554704, 18021224, 4553030, 793184, 8725559, 8781017 Closed in the default model.
MAR02318: Vesicular Transport | oleate [lysosome] → oleate [endoplasmic reticulum] | several | 3.1.1.13 | - | 11023036, 12739169, 12856180, 12883891, 1554704, 18021224, 4553030, 793184, 8725559, 8781017 Closed in the default model.
MAR02320: Vesicular Transport | palmitolate [lysosome] → palmitolate [endoplasmic reticulum] | several | 3.1.1.13 | - | 11023036, 12739169, 12856180, 12883891, 1554704, 18021224, 4553030, 793184, 8725559, 8781017 Closed in the default model.
MAR02333: Vesicular Transport | linolenate [lysosome] → linolenate [endoplasmic reticulum] | several | - | - | 11023036, 12739169, 12856180, 12883891, 1554704, 18021224, 4553030, 793184, 8725559, 8781017
MAR02335: Vesicular Transport | dihomo-gamma-linolenate [lysosome] → dihomo-gamma-linolenate [endoplasmic reticulum] | several | - | - | 11023036, 12739169, 12856180, 12883891, 1554704, 18021224, 4553030, 793184, 8725559, 8781017 Closed in the default model.
MAR02346: Free Diffusion | formaldehyde [extracellular] ⇌ formaldehyde [cytosol] | several | 4.2.1.1 | - | 10938543, 11493685, 12713833, 12747791, 14640555, 17259996, 17504134, 17826101, 7011879, 7672338
MAR08532 | formaldehyde [cytosol] → formaldehyde [mitochondria] | several | - | - | - Closed in the default model.
MAR03867 | formaldehyde [cytosol] → formaldehyde [peroxisome] | several | - | - | - Closed in the default model.
MAR08531 | formaldehyde [cytosol] → formaldehyde [lysosome] | several | - | - | - Closed in the default model.
MAR02351: Facilitated Diffusion | Pi [cytosol] → Pi [extracellular] | several | 4.2.1.1 | - | 10938543, 11493685, 12713833, 12747791, 14640555, 17259996, 17504134, 17826101, 7011879, 7672338 Closed in the default model.
MAR02379: Postulated Transport Reaction | palmitoleoyl-CoA [cytosol] → palmitoleoyl-CoA [mitochondria] | several | 2.3.1.86 | - | - Closed in the default model.
MAR02479: Utilized Transport | gamma-linolenoyl-CoA [cytosol] ⇌ gamma-linolenoyl-CoA [endoplasmic reticulum] | several | - | - | 10049700, 10574970, 11389679, 11557028, 11564694, 12824232, 12930836, 14574404, 16288981, 911815
MAR02481: Utilized Transport | dihomo-gamma-linolenoyl-CoA [cytosol] ⇌ dihomo-gamma-linolenoyl-CoA [endoplasmic reticulum] | several | - | - | 10049700, 10574970, 11389679, 11557028, 11564694, 12824232, 12930836, 14574404, 16288981, 911815
MAR04411: Phosphate Transport In/Out via Na+ Symporter | 1.5 Na+ [extracellular] + Pi [extracellular] ⇌ 1.5 Na+ [cytosol] + Pi [cytosol] | several | - | SLC20A1 or SLC20A2 | 12759754
MAR04645: Transport of Acetylcarnitine from Peroxisomes to Cytosol | O-acetylcarnitine [peroxisome] ⇌ O-acetylcarnitine [cytosol] | several | - | SLC25A20 | 11257506
MAR00060: O-Acetylcarnintine Transport into Mitochondria via Diffusion | O-acetylcarnitine [cytosol] ⇌ O-acetylcarnitine [mitochondria] | several | 3.1.3.2 | SLC25A20 | 14598172, 977593
MAR09912: Transport of O-Acetylcarnitine | Na+ [cytosol] + O-acetylcarnitine [cytosol] ⇌ Na+ [extracellular] + O-acetylcarnitine [extracellular] | several | - | SLC22A5 | -
MAR11250: Transport of Acetyl Carnitine | O-acetylcarnitine [extracellular] → O-acetylcarnitine [cytosol] | several | - | - | - Closed in the default model.
MAR04782: Transport of Dimethylnonanoylcarnitine from Peroxisomes to Cytosol | 4,8-dimethylnonanoylcarnitine [peroxisome] ⇌ 4,8-dimethylnonanoylcarnitine [cytosol] | several | - | SLC25A20 | -
MAR04793: Transport of Docosapentenoylcoa into Peroxisomes. | (4Z,7Z,10Z,13Z,16Z)-docosapentaenoyl-CoA [cytosol] + ATP [cytosol] + H2O [cytosol] → (4Z,7Z,10Z,13Z,16Z)-docosapentaenoyl-CoA [peroxisome] + ADP [cytosol] + H+ [cytosol] + Pi [cytosol] | several | - | ABCD1 and ABCD2 | 18854420
MAR04803: Transport of 13-Docosenoylcoa into Peroxisomes | ATP [cytosol] + H2O [cytosol] + 13-Docosenoyl Coenzyme A [cytosol] → ADP [cytosol] + H+ [cytosol] + Pi [cytosol] + 13-Docosenoyl Coenzyme A [peroxisome] | several | - | ABCD1 and ABCD2 | 18854420
MAR04811: Transport of Behenoylcoa into Peroxisomes | ATP [cytosol] + docosanoyl-CoA [cytosol] + H2O [cytosol] → ADP [cytosol] + docosanoyl-CoA [peroxisome] + H+ [cytosol] + Pi [cytosol] | several | - | ABCD1 and ABCD2 | 18854420
MAR06597: Transport of Nervonylcoa into Peroxisomes | (15Z)-tetracosenoyl-CoA [cytosol] + ATP [cytosol] + H2O [cytosol] → (15Z)-tetracosenoyl-CoA [peroxisome] + ADP [cytosol] + H+ [cytosol] + Pi [cytosol] | several | - | ABCD1 and ABCD2 | 18854420
MAR06779: Transport of Phytanoylcoa from Cytosol to Peroxisomes. | ATP [cytosol] + H2O [cytosol] + phytanoyl-CoA [cytosol] → ADP [cytosol] + H+ [cytosol] + phytanoyl-CoA [peroxisome] + Pi [cytosol] | several | - | ABCD3 | 11356164 Closed in the default model.
MAR06816: Transport of Stearidonylcoa into Peroxisomes. | (6Z,9Z,12Z,15Z)-octadecatetraenoyl-CoA [cytosol] + ATP [cytosol] + H2O [cytosol] → ADP [cytosol] + H+ [cytosol] + Pi [cytosol] + (6Z,9Z,12Z,15Z)-octadecatetraenoyl-CoA [peroxisome] | several | - | ABCD1 | -
MAR06862: Transport of Alanylalanine by the Apical Pept1 Amino Acid Transporters | H+ [extracellular] + D-alanyl-D-alanine [extracellular] → H+ [cytosol] + D-alanyl-D-alanine [cytosol] | several | - | SLC15A1 | 7858848, 14965252, 14977407, 10330047 Closed in the default model.
MAR06871: Transport of L-Carnosine by the Apical Pept1 Amino Acid Transporters | H+ [extracellular] + carnosine [extracellular] → carnosine [cytosol] + H+ [cytosol] | several | - | SLC15A1 | 7858848, 14965252, 14977407, 10330047 Closed in the default model.
MAR09821: Transport of Carnosine | carnosine [extracellular] ⇌ carnosine [cytosol] | several | - | - | -
MAR06899: Transport of Glycyl-Glycine by the Apical Pept1 Amino Acid Transporters | Glycyl-Glycine [extracellular] → Glycyl-Glycine [cytosol] | several | - | SLC15A1 | 7858848, 14965252, 14977407, 10330047 Closed in the default model.
MAR06898: Hydrolysis of Glycylycine for Uptake | H2O + Glycyl-Glycine → 2 glycine | cytosol | - | CNDP2 or CNDP1 | 6993048, 4652039, 4919261, 20178671, 12473676 Closed in the default model.
MAR06900: Transport of Glycylphenylalanine by the Apical Pept1 Amino Acid Transporters | H+ [extracellular] + Glycyl-Phenylalanine [extracellular] → H+ [cytosol] + Glycyl-Phenylalanine [cytosol] | several | - | SLC15A1 | 7858848, 14965252, 14977407, 10330047 Closed in the default model.
MAR06917: Transport of Glycylsarcosine by the Apical Pept1 Amino Acid Transporters | H+ [extracellular] + Glycylsarcosine [extracellular] → H+ [cytosol] + Glycylsarcosine [cytosol] | several | - | SLC15A1 | 7858848, 14965252, 14977407, 10330047
MAR07101: Transport of L-Histidine by Hpt3 Or Hpt4 Peptide Transporters | H+ [lysosome] + histidine [lysosome] → H+ [cytosol] + histidine [cytosol] | several | - | SLC15A3 or SLC15A4 | 16289537, 12905028, 17681807
MAR07148: Transport of Leucylglycine by the Apical Pept1 Amino Acid Transporters | H+ [extracellular] + Leucyl-Glycine [extracellular] → H+ [cytosol] + Leucyl-Glycine [cytosol] | several | - | SLC15A1 | 7858848, 14965252, 14977407, 10330047 Closed in the default model.
MAR08979: Hydrolysis of Leucylglycine | H2O + Leucyl-Glycine → glycine + leucine | cytosol | - | - | - Closed in the default model.
MAR07658: Efflux of Alpha-Tocopherol into the Lyphatics in Chylomicrons | alpha-tocopherol [cytosol] + ATP [cytosol] + H2O [cytosol] → ADP [cytosol] + alpha-tocopherol [extracellular] + H+ [cytosol] + Pi [cytosol] | several | - | ABCA1 | 15213020, 17320165 Closed in the default model.
MAR07751: Transport of 3Aib_D into Mitochondria | D-3-amino-isobutanoate [cytosol] → D-3-amino-isobutanoate [mitochondria] | several | - | - | - Closed in the default model.
MAR07805: Diffusion of S-Adenosyl-L-Homocysteine | SAH [mitochondria] ⇌ SAH [cytosol] | several | - | - | 8283303
MAR07819: Transport of Q10 | ubiquinone [extracellular] ⇌ ubiquinone [cytosol] | several | - | - | -
MAR07821: Transport of dATP into Mitochondria | dATP [cytosol] → dATP [mitochondria] | several | - | - | 16816105, 17403938 Closed in the default model.
MAR07823: Transport of dCTP into Mitochondria | dCTP [cytosol] → dCTP [mitochondria] | several | - | - | 16816105, 17403938 Closed in the default model.
MAR07926: Transport of dGTP into Mitochondria | dGTP [cytosol] → dGTP [mitochondria] | several | - | - | 16816105, 17403938 Closed in the default model.
MAR08111: Transport of Dihydroxyacetone Phosphate into Cytosol | DHAP [mitochondria] → DHAP [cytosol] | several | - | - | - Closed in the default model.
MAR04393 | DHAP [cytosol] → DHAP [peroxisome] | several | - | - | 17045662 Closed in the default model.
MAR08301: Transport of dTTP into Mitochondria | dTTP [cytosol] → dTTP [mitochondria] | several | - | - | 16816105, 17403938 Closed in the default model.
MAR08969: Acid Phosphatase (FMN), Extracellular | H2O + FMN → Pi + riboflavin | extracellular | - | ACP1 or ALPI | - Closed in the default model.
MAR06505 | riboflavin [cytosol] ⇌ riboflavin [extracellular] | several | - | - | -
MAR08730 | ATP [cytosol] + H2O [cytosol] + riboflavin [extracellular] → ADP [cytosol] + H+ [cytosol] + Pi [cytosol] + riboflavin [cytosol] | several | - | SLC52A3 | - Closed in the default model.
MAR09910: Secretion of Riboflavin | ATP [cytosol] + H2O [cytosol] + riboflavin [cytosol] → ADP [cytosol] + H+ [cytosol] + Pi [cytosol] + riboflavin [extracellular] | several | - | SLC52A1 or SLC52A2 | 21854757, 20463145 Closed in the default model.
MAR08976: K Transport | H+ [cytosol] + K+ [extracellular] → H+ [extracellular] + K+ [cytosol] | several | - | - | - Closed in the default model.
MAR08982: Transport of NAD into Mitochondria | NAD+ [cytosol] → NAD+ [mitochondria] | several | - | - | - Closed in the default model.
MAR08986: (R)-Pantetheine Amidohydrolase | H2O + pantetheine → pantothenate + cysteamine | extracellular | - | - | - Closed in the default model.
MAR07817: Cysteamine:Oxygen Oxidoreductase, Extracellular | O2 + cysteamine → H+ + hypotaurine | extracellular | - | - | - Closed in the default model.
MAR04721 | Na+ [extracellular] + pantothenate [extracellular] → Na+ [cytosol] + pantothenate [cytosol] | several | - | SLC5A6 | 10334869, 12603856, 17024033, 9516450 Closed in the default model.
MAR07191: Release of Pantothenate | pantothenate [cytosol] → pantothenate [extracellular] | several | - | - | 21749321 Closed in the default model.
MAR08930 | ATP [cytosol] + H2O [cytosol] + 2 Na+ [extracellular] + pantothenate [extracellular] → ADP [cytosol] + H+ [cytosol] + 2 Na+ [cytosol] + pantothenate [cytosol] + Pi [cytosol] | several | - | SLC5A6 | - Closed in the default model.
MAR09057: Transport of (R)-Pantothenate | pantothenate [extracellular] ⇌ pantothenate [cytosol] | several | - | - | -
MAR09607 | 2 Na+ [extracellular] + pantothenate [extracellular] → 2 Na+ [cytosol] + pantothenate [cytosol] | several | - | SLC5A6 | - Closed in the default model.
MAR01636: Pantothenate Sodium Symporter Ii | ATP [cytosol] + H2O [cytosol] + Na+ [extracellular] + pantothenate [extracellular] → ADP [cytosol] + H+ [cytosol] + Na+ [cytosol] + pantothenate [cytosol] + Pi [cytosol] | several | - | SLC5A6 | 10329687, 10334869, 12646417, 15561972, 9516450 Closed in the default model.
MAR08987: Diphopshate Transporter, Mitochondrial | PPi [cytosol] → PPi [mitochondria] | several | - | - | - Closed in the default model.
MAR08990: Phosphopantetheine Adenylyltransferase, Extracellular | ATP + H+ + phosphopantetheine → PPi + dephospho-CoA | extracellular | - | - | - Closed in the default model.
MAR08991: Transport of Ubiquinol into Lymph | ubiquinol [cytosol] ⇌ ubiquinol [extracellular] | several | - | - | 17482886
MAR08994: Secretion of Sulfocysteine into Extracellular Space | S-Sulfo-L-Cysteine [cytosol] → S-Sulfo-L-Cysteine [extracellular] | several | - | - | 2621485 Closed in the default model.
MAR08997: Transport of Ubiquinol into Cytosol | ubiquinol [mitochondria] ⇌ ubiquinol [cytosol] | several | - | - | -
MAR08998: Transport of Ubiquinone into Mitochondria | ubiquinone [cytosol] ⇌ ubiquinone [mitochondria] | several | - | - | -
MAR08999: Transport of 3- (4-Hydroxyphenyl)Pyruvate | 4-hydroxyphenylpyruvate [extracellular] ⇌ 4-hydroxyphenylpyruvate [cytosol] | several | - | - | -
MAR06781 | 4-hydroxyphenylpyruvate [cytosol] + H+ [cytosol] → 4-hydroxyphenylpyruvate [mitochondria] + H+ [mitochondria] | several | - | - | - Closed in the default model.
MAR09000: Transport of 3-Methyl-2-Oxobutanoate | 3-methyl-2-oxobutyrate [extracellular] ⇌ 3-methyl-2-oxobutyrate [cytosol] | several | - | - | -
MAR03746 | 3-methyl-2-oxobutyrate [cytosol] → 3-methyl-2-oxobutyrate [mitochondria] | several | - | - | - Closed in the default model.
MAR00045: 3-Methyl-2-Oxobutanoate Mitochondrial Transport via Proton Symport | 3-methyl-2-oxobutyrate [cytosol] + H+ [cytosol] → 3-methyl-2-oxobutyrate [mitochondria] + H+ [mitochondria] | several | - | - | 8428987 Closed in the default model.
MAR09001: Transport of 3-Methyl-2-Oxopentanoate | 2-oxo-3-methylvalerate [extracellular] ⇌ 2-oxo-3-methylvalerate [cytosol] | several | - | - | -
MAR08093 | 2-oxo-3-methylvalerate [cytosol] + H+ [cytosol] → 2-oxo-3-methylvalerate [mitochondria] + H+ [mitochondria] | several | - | - | - Closed in the default model.
MAR09003: Transport of 4-Methyl-2-Oxopentanoate | 4-methyl-2-oxopentanoate [extracellular] ⇌ 4-methyl-2-oxopentanoate [cytosol] | several | - | - | -
MAR08099 | 4-methyl-2-oxopentanoate [cytosol] + H+ [cytosol] → 4-methyl-2-oxopentanoate [mitochondria] + H+ [mitochondria] | several | - | - | -
MAR09004: Transport of 5-S-Methyl-5-Thioadenosine | 5-methylthioadenosine [extracellular] → 5-methylthioadenosine [cytosol] | several | - | - | - Closed in the default model.
MAR09005: Transport of 5-Oxoprolinate | 2 Na+ [extracellular] + 5-oxoproline [extracellular] ⇌ 5-oxoproline [cytosol] + 2 Na+ [cytosol] | several | - | - | -
MAR09006: Transport of S-Adenosyl-L-Homocysteine | SAH [extracellular] → SAH [cytosol] | several | - | - | - Closed in the default model.
MAR09007: Transport of 5-Amino-1- (5-Phospho-D-Ribosyl)Imidazole-4-Carboxamide | AICAR [extracellular] → AICAR [cytosol] | several | 1.1.1.44 | - | - Closed in the default model.
MAR09008: Transport of Anthranilate | anthranilate [extracellular] ⇌ anthranilate [cytosol] | several | - | - | -
MAR09009: Transport of N-Carbamoyl-L-Aspartate | N-carbamoyl-L-aspartate [extracellular] ⇌ N-carbamoyl-L-aspartate [cytosol] | several | - | - | -
MAR09060: Transport of Glyceraldehyde | Na+ [extracellular] + glyceraldehyde [extracellular] ⇌ glyceraldehyde [cytosol] + Na+ [cytosol] | several | - | - | -
MAR09526: Transport of 3-Ureidopropionate | H+ [extracellular] + 3-ureidopropionate [extracellular] → 3-ureidopropionate [cytosol] + H+ [cytosol] | several | - | - | - Closed in the default model.
MAR09533: Transport of 3-Ureidopropionate | 3-ureidopropionate [extracellular] → 3-ureidopropionate [cytosol] | several | - | - | - Closed in the default model.
MAR09589: Transport of Kynurenic Acid | 4-hydroxy-2-quinolinecarboxylic acid [extracellular] → 4-hydroxy-2-quinolinecarboxylic acid [cytosol] | several | - | - | - Closed in the default model.
MAR09723: Transport of 3-Hydroxyanthranilate | 3-hydroxyanthranilate [extracellular] ⇌ 3-hydroxyanthranilate [cytosol] | several | - | - | -
MAR09820: Transport of 2-Phospho-D-Glycerate | 2-phospho-D-glycerate [extracellular] ⇌ 2-phospho-D-glycerate [cytosol] | several | - | - | -
MAR09822: Transport of Choline Phosphate | phosphocholine [extracellular] ⇌ phosphocholine [cytosol] | several | - | - | -
MAR08244 | phosphocholine [cytosol] → phosphocholine [lysosome] | several | - | - | - Closed in the default model.
MAR08243 | phosphocholine [cytosol] ⇌ phosphocholine [Golgi apparatus] | several | - | - | -
MAR12097: Choline Phosphate Intracellular Transport | phosphocholine [cytosol] ⇌ phosphocholine [nucleus] | several | - | - | -
MAR09823: Transport of Cystine | L-cystathionine [extracellular] ⇌ L-cystathionine [cytosol] | several | - | - | -
MAR09824: Transport of dCMP | dCMP [extracellular] ⇌ dCMP [cytosol] | several | - | - | -
MAR13075: DCMPtm | dCMP [mitochondria] ⇌ dCMP [cytosol] | several | - | - | -
MAR09825: Transport of Dihydroxyacetone Phosphate | DHAP [extracellular] → DHAP [cytosol] | several | - | - | - Closed in the default model.
MAR09826: Transport of Dimethylglycine | dimethylglycine [extracellular] ⇌ dimethylglycine [cytosol] | several | - | - | -
MAR08438 | dimethylglycine [cytosol] → dimethylglycine [mitochondria] | several | - | - | - Closed in the default model.
MAR09828: Transport of Fumarate | fumarate [extracellular] ⇌ fumarate [cytosol] | several | - | - | -
MAR03971 | fumarate [cytosol] + Pi [mitochondria] → fumarate [mitochondria] + Pi [cytosol] | several | - | SLC25A10 | -
MAR09829: Transport of Glycerophosphocholine | sn-glycerol-3-PC [extracellular] ⇌ sn-glycerol-3-PC [cytosol] | several | - | - | -
MAR09830: Transport of D-Glucuronate | glucuronate [extracellular] ⇌ glucuronate [cytosol] | several | - | - | -
MAR08887 | glucuronate [cytosol] + H+ [cytosol] ⇌ glucuronate [lysosome] + H+ [lysosome] | several | - | SLC17A5 | -
MAR08886 | glucuronate [cytosol] → glucuronate [endoplasmic reticulum] | several | - | - | - Closed in the default model.
MAR09833: Transport of Xanthine | xanthine [extracellular] ⇌ xanthine [cytosol] | several | - | - | -
MAR04647 | xanthine [cytosol] → xanthine [peroxisome] | several | - | - | - Closed in the default model.
MAR09834: Transport of XMP | xanthosine-5-phosphate [extracellular] → xanthosine-5-phosphate [cytosol] | several | - | - | - Closed in the default model.
MAR09835: Transport of Xanthosine | xanthosine [extracellular] ⇌ xanthosine [cytosol] | several | - | - | -
MAR09836: Transport of 3-Phospho-D-Glycerate | 3-phospho-D-glycerate [extracellular] ⇌ 3-phospho-D-glycerate [cytosol] | several | - | - | -
MAR04367 | 3-phospho-D-glycerate [cytosol] → 3-phospho-D-glycerate [mitochondria] | several | - | - | 4358819 Closed in the default model.
MAR09837: Transport of UDP-Glucuronate | UDP-glucuronate [extracellular] ⇌ UDP-glucuronate [cytosol] | several | - | - | -
MAR07568 | UDP-glucuronate [cytosol] + UDP-N-acetylglucosamine [cytosol] → 2 H+ [cytosol] + hyaluronan biosynthesis, precursor 1 [extracellular] + 2 UDP [cytosol] | several | 2.4.1.212 | HAS3 or HAS1 or HAS2 | - Closed in the default model.
MAR07569 | hyaluronan biosynthesis, precursor 1 [extracellular] + UDP-glucuronate [cytosol] + UDP-N-acetylglucosamine [cytosol] → 2 H+ [cytosol] + hyaluronate [extracellular] + 2 UDP [cytosol] | several | 2.4.1.212 | HAS3 or HAS1 or HAS2 | - Closed in the default model.
MAR07570 | hyaluronate [extracellular] → hyaluronate [lysosome] | several | - | - | -
MAR04123 | UDP-glucuronate [cytosol] → UDP-glucuronate [endoplasmic reticulum] | several | - | - | 16611737, 18307097 Closed in the default model.
MAR09838: Transport of IMP | IMP [extracellular] ⇌ IMP [cytosol] | several | - | - | -
MAR09839: Transport of Glycerophosphoric Acid | sn-glycerol-3-phosphate [extracellular] ⇌ sn-glycerol-3-phosphate [cytosol] | several | - | - | -
MAR06389 | Pi [mitochondria] + sn-glycerol-3-phosphate [cytosol] → Pi [cytosol] + sn-glycerol-3-phosphate [mitochondria] | several | - | SLC37A1 | 12811562 Closed in the default model.
MAR08891 | sn-glycerol-3-phosphate [cytosol] → sn-glycerol-3-phosphate [mitochondria] | several | - | - | -
MAR05414 | sn-glycerol-3-phosphate [cytosol] → sn-glycerol-3-phosphate [peroxisome] | several | - | - | 17045662 Closed in the default model.
MAR09840: Transport of Nicotinate D-Ribonucleotide | nicotinate ribonucleotide [extracellular] → nicotinate ribonucleotide [cytosol] | several | - | - | - Closed in the default model.
MAR04275 | nicotinate ribonucleotide [cytosol] → nicotinate ribonucleotide [nucleus] | several | - | - | - Closed in the default model.
MAR09841: Transport of Orotidylic Acid | orotidine-5-phosphate [extracellular] ⇌ orotidine-5-phosphate [cytosol] | several | - | - | -
MAR09899: Heme Transport by ABCg2 | ATP [cytosol] + H2O [cytosol] + heme [cytosol] → ADP [cytosol] + H+ [cytosol] + heme [extracellular] + Pi [cytosol] | several | - | ABCG2 | - Closed in the default model.
MAR09911: Transport of L-Arginosuccinic Acid | argininosuccinate [cytosol] → argininosuccinate [extracellular] | several | - | - | -
MAR09929: Transport of Azelaic Acid (C08261, Azelate), Extracellular | azelaic acid [cytosol] ⇌ azelaic acid [extracellular] | several | - | - | -
MAR09955: Secretion of 3-Methyl-Thio-Propionate | 3-Methyl-Thio-Propionate [cytosol] → 3-Methyl-Thio-Propionate [extracellular] | several | 3.1.1.3 | - | 3899101, 3085650, 1770796, 3689352 Closed in the default model.
MAR09958: Formation of Glycerol-3-Phosphate | Glycerol 2-Phosphate → sn-glycerol-3-phosphate | cytosol | 3.1.1.4 | - | 182119, 3829393 Closed in the default model.
MAR09960: Transport of Phenyl Lactate | H+ [cytosol] + Phenyllactate [cytosol] → H+ [extracellular] + Phenyllactate [extracellular] | several | 3.1.1.4 | - | - Closed in the default model.
MAR09965: Transport of 21-Hydroxypregnenolone, Active Transport | 21-hydroxypregnenolone [cytosol] + ATP [cytosol] + H2O [cytosol] → ADP [cytosol] + H+ [cytosol] + Pi [cytosol] + 21-hydroxypregnenolone [extracellular] | several | 3.1.1.4 | - | - Closed in the default model.
MAR09966: Transport of 21-Hydroxypregnenolone, Diffusion | 21-hydroxypregnenolone [cytosol] ⇌ 21-hydroxypregnenolone [extracellular] | several | 3.1.1.4 | - | -
MAR09968: Transport of 3- (4-Hydroxyphenyl)Lactate | 4-hydroxyphenyllactate [cytosol] + H+ [cytosol] ⇌ H+ [extracellular] + 4-hydroxyphenyllactate [extracellular] | several | 3.1.1.4 | - | -
MAR09970: Transport of 3- (3-Hydroxy-Phenyl)Propionate Hydroxy Derivative Glucuronide into Urine | 3-(3-Hydroxy-Phenyl)Propionate Hydroxy Derivative Glucuronide [cytosol] ⇌ 3-(3-Hydroxy-Phenyl)Propionate Hydroxy Derivative Glucuronide [extracellular] | several | 3.1.1.4 | - | 11375750
MAR09972: Transpot of 3-Hydroxypropionate | hydracrylate [cytosol] ⇌ hydracrylate [extracellular] | several | 3.1.1.4 | - | -
MAR09976: Transport of 3-Methoxytyramine, Diffusion | 3-methoxytyramine [cytosol] → 3-methoxytyramine [extracellular] | several | 3.1.1.4 | - | - Closed in the default model.
MAR09977: Transport of 3-Ureidoisobutyrate, Diffusion | 3-ureidoisobutyrate [cytosol] ⇌ 3-ureidoisobutyrate [extracellular] | several | 3.1.1.4 | - | -
MAR09978: Diffusion of 4-Acetamidobutanoate | 4-acetamidobutanoate [extracellular] ⇌ 4-acetamidobutanoate [cytosol] | several | 3.1.1.4 | - | -
MAR09979: Transport of 4- (Trimethylammonio)Butanoate, Sodium Symport | gamma-butyrobetaine [cytosol] + Na+ [cytosol] → Na+ [extracellular] + gamma-butyrobetaine [extracellular] | several | 3.1.1.4 | - | - Closed in the default model.
MAR09980: Transport of 4- (Trimethylammonio)Butanoate, Proton Symport | gamma-butyrobetaine [cytosol] + H+ [cytosol] ⇌ H+ [extracellular] + gamma-butyrobetaine [extracellular] | several | 3.1.1.4 | - | -
MAR09983: Transport of 5, 6-Dihydrouracil, Sodium Symport | 5,6-Dihydrouracil [cytosol] + Na+ [cytosol] ⇌ Na+ [extracellular] + 5,6-Dihydrouracil [extracellular] | several | 3.1.1.4 | - | -
MAR09984: Transport of 5, 6-Dihydrouracil, Diffusion | 5,6-Dihydrouracil [cytosol] → 5,6-Dihydrouracil [extracellular] | several | 3.1.1.4 | - | - Closed in the default model.
MAR09986: Transport of 5(S)-HPETE, Active Transport | 5(S)-HPETE [cytosol] + ATP [cytosol] + H2O [cytosol] → ADP [cytosol] + H+ [cytosol] + Pi [cytosol] + 5(S)-HPETE [extracellular] | several | 3.1.1.4 | - | 9831619, 5555776, 23104810 Closed in the default model.
MAR09987: Transport of 5(S)-HPETE, Diffusion | 5(S)-HPETE [cytosol] ⇌ 5(S)-HPETE [extracellular] | several | 3.1.1.4 | - | -
MAR09990: D-Arabitol Transport via Diffusion | D-Arabitol [extracellular] ⇌ D-Arabitol [cytosol] | several | 3.1.1.4 | - | -
MAR09991: D-Arabitol Transport in via Proton Symporter | H+ [extracellular] + D-Arabitol [extracellular] → H+ [cytosol] + D-Arabitol [cytosol] | several | 3.1.1.4 | - | - Closed in the default model.
MAR09993: Transport of N-Acetyl-L-Glutamate, Diffusion | N-acetyl-L-glutamate [cytosol] → N-acetyl-L-glutamate [extracellular] | several | 3.1.1.4 | - | - Closed in the default model.
MAR09994: Intra-Cellular Transport of Acetyl-Glycine | Acetyl-Glycine [mitochondria] ⇌ Acetyl-Glycine [cytosol] | several | 3.1.1.4 | - | 24816252
MAR09995: Extracellular Transport of Acetyl-Glycine | Acetyl-Glycine [cytosol] ⇌ Acetyl-Glycine [extracellular] | several | 3.1.1.4 | - | 24816252
MAR09997: Intracellular Transport of Acetyl-Lysine | Acetyl-L-Lysine [mitochondria] → Acetyl-L-Lysine [cytosol] | several | 3.1.1.4 | - | - Closed in the default model.
MAR09996: Transport of Acetyl-Lysine, Extracellular | Acetyl-L-Lysine [cytosol] → Acetyl-L-Lysine [extracellular] | several | 3.1.1.4 | - | - Closed in the default model.
MAR09998: Diffusion of N(2)-Acetyl-L-Ornithine | N-acetylornithine [cytosol] ⇌ N-acetylornithine [extracellular] | several | 3.1.1.4 | - | -
MAR09999: Intra-Cellular Transport of Acetyl-Threonine | Acetyl-Threonine [mitochondria] → Acetyl-Threonine [cytosol] | several | 3.1.1.4 | - | 24816252 Closed in the default model.
MAR10000: Extracellular Transport of Acetyl-Threonine | Acetyl-Threonine [cytosol] → Acetyl-Threonine [extracellular] | several | 3.1.1.4 | - | 24816252 Closed in the default model.
MAR10001: Transport of Adipic Acid, Diffusion | Adipic Acid [cytosol] ⇌ Adipic Acid [extracellular] | several | 3.1.1.4 | - | 20086080, 16829065, 19801636, 10446294
MAR10002: Secretion of 2-Hydroxyadipic Acid | 2-Hydroxyadipic Acid [cytosol] → 2-Hydroxyadipic Acid [extracellular] | several | 3.1.1.4 | - | - Closed in the default model.
MAR10003: Transport of Allantoin | allantoin [cytosol] ⇌ allantoin [extracellular] | several | 3.1.1.4 | - | -
MAR10004: Transport of S-Adenosyl-L-Methionine, Paracellular Transport | SAM [cytosol] ⇌ SAM [extracellular] | several | 3.1.1.4 | - | 15901349
MAR10005: Secretion of 19-Hydroxyandrost-4-Ene-3, 17-Dione | 19-Hydroxyandrost-4-Ene-3,17-Dione [cytosol] → 19-Hydroxyandrost-4-Ene-3,17-Dione [extracellular] | several | 3.1.2.2 | - | - Closed in the default model.
MAR10006: Transport of Biliverdin | biliverdin [cytosol] + Na+ [cytosol] → Na+ [extracellular] + biliverdin [extracellular] | several | 3.1.2.2 | - | - Closed in the default model.
MAR10007: (S)-2-Aminobutanoate | (S)-2-aminobutanoate [cytosol] ⇌ (S)-2-aminobutanoate [extracellular] | several | 3.1.2.2 | - | -
MAR10008: Transport of N-Acetylmethionine, Extracellular | Na+ [cytosol] + N-acetylmethionine [cytosol] → Na+ [extracellular] + N-acetylmethionine [extracellular] | several | 3.1.4.2 | SLC13A3 | 15337171, 21554324 Closed in the default model.
MAR10009: Transport of N-Acetylmethionine, Intracellular | N-acetylmethionine [cytosol] → N-acetylmethionine [mitochondria] | several | 3.5.1.17 | - | 15337171, 21554324 Closed in the default model.
MAR10012: Transport of Lithocholate, Intracellular | lithocholate [endoplasmic reticulum] → lithocholate [cytosol] | several | - | - | - Closed in the default model.
MAR10013: Transport of Lithocholate, Intracellular | lithocholate [peroxisome] → lithocholate [cytosol] | several | - | - | - Closed in the default model.
MAR10014: Transport of Deoxycholate | 3alpha,12alpha-dihydroxy-5beta-cholanate [cytosol] + ATP [cytosol] + H2O [cytosol] → ADP [cytosol] + H+ [cytosol] + Pi [cytosol] + 3alpha,12alpha-dihydroxy-5beta-cholanate [extracellular] | several | - | ABCB11 or ABCC3 or ABCC11 | - Closed in the default model.
MAR10016: Transport of 13(S)-HPODE, Active | 13(S)-HPODE [cytosol] + ATP [cytosol] + H2O [cytosol] → ADP [cytosol] + H+ [cytosol] + Pi [cytosol] + 13(S)-HPODE [extracellular] | several | - | - | 9831619, 5555776, 23104810 Closed in the default model.
MAR10017: Transport of 13(S)-HPODE, Diffusion | 13(S)-HPODE [cytosol] ⇌ 13(S)-HPODE [extracellular] | several | - | - | -
MAR10018: Transport of 5(S)-HETE, Active Transport | 5(S)-HETE [cytosol] + ATP [cytosol] + H2O [cytosol] → ADP [cytosol] + H+ [cytosol] + Pi [cytosol] + 5(S)-HETE [extracellular] | several | - | - | 9831619, 5555776, 23104810 Closed in the default model.
MAR10019: Transport of 5(S)-HETE, Diffusion | 5(S)-HETE [cytosol] ⇌ 5(S)-HETE [extracellular] | several | - | - | -
MAR10020: Transport of Taurodeoxycholate | ATP [cytosol] + H2O [cytosol] + taurodeoxycholate [cytosol] → ADP [cytosol] + H+ [cytosol] + Pi [cytosol] + taurodeoxycholate [extracellular] | several | - | ABCB11 or ABCC3 or ABCC11 | - Closed in the default model.
MAR10032: Transport of Prostaglandin A2, Intracellular | prostaglandin A2 [mitochondria] → prostaglandin A2 [cytosol] | several | - | - | - Closed in the default model.
MAR10136: Transport of Lipoxin A4, Proton Symport | H+ [cytosol] + lipoxin A4 [cytosol] ⇌ H+ [extracellular] + lipoxin A4 [extracellular] | several | - | - | 7810593
MAR10137: Transport of Lipoxin B4, Proton Symport | H+ [cytosol] + lipoxin B4 [cytosol] → H+ [extracellular] + lipoxin B4 [extracellular] | several | - | - | 7810593 Closed in the default model.
MAR10140: Transport of Anandamide, Diffusion | anandamide [cytosol] ⇌ anandamide [extracellular] | several | - | - | 15979096, 15930521
MAR10141: Transport of 5, 6-EET, Active Transport | 5,6-EET [cytosol] + ATP [cytosol] + H2O [cytosol] → ADP [cytosol] + H+ [cytosol] + Pi [cytosol] + 5,6-EET [extracellular] | several | - | - | 9831619, 5555776, 23104810 Closed in the default model.
MAR10142: Transport of 5, 6-EET, Diffusion | 5,6-EET [cytosol] ⇌ 5,6-EET [extracellular] | several | - | - | -
MAR10143: Transport of 8, 9-EET, Diffusion | 8,9-EET [cytosol] ⇌ 8,9-EET [extracellular] | several | - | - | -
MAR10144: Transport of 8, 9-EET, Active Transport | 8,9-EET [cytosol] + ATP [cytosol] + H2O [cytosol] → ADP [cytosol] + H+ [cytosol] + Pi [cytosol] + 8,9-EET [extracellular] | several | - | - | 9831619, 5555776, 23104810 Closed in the default model.
MAR10148: Transport of 9 (10)-Epome, Active Transport | 9(10)-EpOME [cytosol] + ATP [cytosol] + H2O [cytosol] → ADP [cytosol] + H+ [cytosol] + Pi [cytosol] + 9(10)-EpOME [extracellular] | several | - | - | 9831619, 5555776, 23104810 Closed in the default model.
MAR10149: Transport of 9 (10)-Epome, Diffusion | 9(10)-EpOME [cytosol] ⇌ 9(10)-EpOME [extracellular] | several | - | - | -
MAR10150: Transport of 12 (13)-Epome, FATP | 12(13)-EpOME [cytosol] + ATP [cytosol] + H2O [cytosol] → ADP [cytosol] + H+ [cytosol] + Pi [cytosol] + 12(13)-EpOME [extracellular] | several | - | - | 9831619, 5555776, 23104810 Closed in the default model.
MAR10151: Transport of 12 (13)-Epome, Diffusion | 12(13)-EpOME [cytosol] ⇌ 12(13)-EpOME [extracellular] | several | - | - | -
MAR10153: Transport of 6-Oxo-Prostaglandin F1Alpha, Intracellular | 6-oxo-prostaglandin F1alpha [endoplasmic reticulum] ⇌ 6-oxo-prostaglandin F1alpha [cytosol] | several | - | - | -
MAR10155: Transport of 5Beta-Cholestane-3Alpha, 7Alpha, 12Alpha, 24S, 25-Pentol, Active Transport | ATP [cytosol] + H2O [cytosol] + 5beta-cholestane-3alpha,7alpha,12alpha,24s,25-pentol [cytosol] → ADP [cytosol] + H+ [cytosol] + Pi [cytosol] + 5beta-cholestane-3alpha,7alpha,12alpha,24s,25-pentol [extracellular] | several | - | ABCB11 or ABCC3 or ABCC11 | - Closed in the default model.
MAR10157: Active Transport of 8-Dehydrocholesterol | ATP [cytosol] + H2O [cytosol] + 8-Dehydrocholesterol [cytosol] → ADP [cytosol] + H+ [cytosol] + Pi [cytosol] + 8-Dehydrocholesterol [extracellular] | several | - | - | - Closed in the default model.
MAR10158: Transport of 8-Dehydrocholesterol, Diffusion | 8-Dehydrocholesterol [cytosol] → 8-Dehydrocholesterol [extracellular] | several | - | - | - Closed in the default model.
MAR10159: Transport of Acetyl-Alanine | N-acetyl-L-alanine [cytosol] → N-acetyl-L-alanine [extracellular] | several | - | - | - Closed in the default model.
MAR10160: Transport of N-Acetyl-L-Asparagine | N-acetyl-L-asparagine [cytosol] → N-acetyl-L-asparagine [extracellular] | several | - | - | - Closed in the default model.
MAR10161: Transport for Beta-Hydroxy-Beta-Methylbutyrate | beta-hydroxy-beta-methylbutyrate [cytosol] ⇌ beta-hydroxy-beta-methylbutyrate [extracellular] | several | - | - | -
MAR10163: Transport of 6-Trans-Leukotriene B4, Active Transport | 6-trans-LTB4 [cytosol] + ATP [cytosol] + H2O [cytosol] → ADP [cytosol] + H+ [cytosol] + Pi [cytosol] + 6-trans-LTB4 [extracellular] | several | - | - | 7966417
MAR10166: Transport of Cis, Cis-11, 14-Eicosadienoyl Coenzyme A, Active Transport | ATP [cytosol] + H2O [cytosol] + Cis,Cis-11,14-Eicosadienoic Acid [cytosol] → ADP [cytosol] + H+ [cytosol] + Pi [cytosol] + Cis,Cis-11,14-Eicosadienoic Acid [extracellular] | several | - | - | 24653705, 9831619, 5555776, 23104810 Closed in the default model.
MAR10167: Transport of Cis, Cis-11, 14-Eicosadienoyl Coenzyme A, Diffusion | Cis,Cis-11,14-Eicosadienoic Acid [cytosol] ⇌ Cis,Cis-11,14-Eicosadienoic Acid [extracellular] | several | - | - | -
MAR10169: Transport of Androsterone Sulfate | androsterone sulfate [cytosol] ⇌ androsterone sulfate [extracellular] | several | - | - | 20649839, 16317684
MAR10170: Transport of 5, 12, 20-Trihete, Active Transport | 5,12,20-TriHETE [cytosol] + ATP [cytosol] + H2O [cytosol] → ADP [cytosol] + H+ [cytosol] + Pi [cytosol] + 5,12,20-TriHETE [extracellular] | several | - | - | 7966417 Closed in the default model.
MAR10172: Transport of Leukotriene B5, Active Transport | ATP [cytosol] + H2O [cytosol] + leukotriene B5 [cytosol] → ADP [cytosol] + H+ [cytosol] + Pi [cytosol] + leukotriene B5 [extracellular] | several | - | - | 7966417
MAR10175: Intracellular Transport of Cortisone | cortisone [endoplasmic reticulum] → cortisone [cytosol] | several | - | - | 20649839, 16317684 Closed in the default model.
MAR10174: Extracellular Transport of Cortisone | cortisone [cytosol] ⇌ cortisone [extracellular] | several | - | - | 20649839, 16317684
MAR10176: Transport of Dodecanedioic Acid by FATP | ATP [cytosol] + H2O [cytosol] + Dodecanedioic Acid [cytosol] → ADP [cytosol] + H+ [cytosol] + Pi [cytosol] + Dodecanedioic Acid [extracellular] | several | - | - | 24653705, 9831619, 5555776, 23104810 Closed in the default model.
MAR10177: Transport of Dodecanedioic Acid by Diffusion | Dodecanedioic Acid [cytosol] ⇌ Dodecanedioic Acid [extracellular] | several | - | - | -
MAR10355: Transport of N-Formimidoyl-L-Glutamate | N-formimino-L-glutamate [cytosol] → N-formimino-L-glutamate [extracellular] | several | - | - | - Closed in the default model.
MAR10356: Transport of Galactitol | galactitol [cytosol] ⇌ galactitol [extracellular] | several | - | - | -
MAR10359: Transport of Glycerol-2-Phosphate | 2 H+ [cytosol] + Glycerol 2-Phosphate [cytosol] → 2 H+ [extracellular] + Glycerol 2-Phosphate [extracellular] | several | - | - | - Closed in the default model.
MAR10366: Transport of Methylmalonate, Antiport with Phsophate | methylmalonate [cytosol] + Pi [extracellular] → Pi [cytosol] + methylmalonate [extracellular] | several | - | - | 18213522 Closed in the default model.
MAR10368: Transport of Hexadecanediocacid by FATP | ATP [cytosol] + H2O [cytosol] + Hexadecanediocacid [cytosol] → ADP [cytosol] + H+ [cytosol] + Pi [cytosol] + Hexadecanediocacid [extracellular] | several | - | - | 24653705, 9831619, 5555776, 23104810 Closed in the default model.
MAR10369: Transport of Hexadecanediocacid by Diffusion | Hexadecanediocacid [cytosol] ⇌ Hexadecanediocacid [extracellular] | several | - | - | 10331655, 11478366
MAR10370: Transport of Homogentisate | homogentisate [cytosol] ⇌ homogentisate [extracellular] | several | - | - | -
MAR10372: Transport of Homocitrulline | Homocitrulline [cytosol] ⇌ Homocitrulline [extracellular] | several | - | - | -
MAR10373: 3- (3-Hydroxyphenyl)Propionate Transport via Proton Symport, Reversible into Caco 2 Cells | H+ [extracellular] + 3-(3-Hydroxy-Phenyl)Propionate [extracellular] ⇌ H+ [cytosol] + 3-(3-Hydroxy-Phenyl)Propionate [cytosol] | several | - | - | 15479001, 12663291, 12739169
MAR10376: Transport of Hexanoate, Peroxisome | hexanoyl-CoA [peroxisome] → hexanoyl-CoA [cytosol] | several | - | - | - Closed in the default model.
MAR00169 | hexanoyl-CoA [cytosol] ⇌ hexanoyl-CoA [mitochondria] | several | - | DBI | -
MAR10375: Transport of Hexanoate, Cytosol | hexanoyl-CoA [cytosol] ⇌ hexanoyl-CoA [extracellular] | several | - | - | -
MAR10380: Transport of W-Carboxy Leukotriene B4, Active Transport | 20-COOH-LTB4 [cytosol] + ATP [cytosol] + H2O [cytosol] → ADP [cytosol] + H+ [cytosol] + Pi [cytosol] + 20-COOH-LTB4 [extracellular] | several | - | - | 7966417 Closed in the default model.